Pathway: Glycolysis / Gluconeogenesis - Flavobacterium psychrophilum V3-5
KEGG pathway fpv00010
Organism: Flavobacterium psychrophilum V3-5 (Prokaryotes > Bacteria > Bacteroidota > Flavobacterium)
Projected from a reference pathway through KEGG orthologs, so not all of it need apply to this organism.
Class: Metabolism > Carbohydrate metabolism

[Gluconeogenesis, oxaloacetate => fructose-6P (module M00003, complete in this genome)]
1) Oxaloacetate => Phosphoenolpyruvate. ATP + Oxaloacetate <=> ADP + Phosphoenolpyruvate + CO2 (R00341, EC 4.1.1.49). Catalysed by phosphoenolpyruvate carboxykinase (ATP): IA03_11780.
2) Phosphoenolpyruvate <=> 2-Phospho-D-glycerate. 2-Phospho-D-glycerate <=> Phosphoenolpyruvate + H2O (R00658, EC 4.2.1.11). Catalysed by enolase 1/2/3: eno (IA03_06285).
3) 2-Phospho-D-glycerate <=> 3-Phospho-D-glycerate (R01518, EC 5.4.2.12). Catalysed by 2,3-bisphosphoglycerate-independent phosphoglycerate mutase: IA03_10540.
4) 3-Phospho-D-glycerate <=> 3-Phospho-D-glyceroyl phosphate. ATP + 3-Phospho-D-glycerate <=> ADP + 3-Phospho-D-glyceroyl phosphate (R01512, EC 2.7.2.3). Catalysed by phosphoglycerate kinase: pgk (IA03_00020).
5) 3-Phospho-D-glyceroyl phosphate <=> D-Glyceraldehyde 3-phosphate. D-Glyceraldehyde 3-phosphate + Orthophosphate + NAD+ <=> 3-Phospho-D-glyceroyl phosphate + NADH + H+ (R01061, EC 1.2.1.12). Catalysed by glyceraldehyde 3-phosphate dehydrogenase (phosphorylating): IA03_05820, IA03_07070, IA03_07785.
6) D-Glyceraldehyde 3-phosphate <=> Glycerone phosphate (R01015, EC 5.3.1.1). Catalysed by triosephosphate isomerase (TIM): IA03_06865.
7) Glycerone phosphate + D-Glyceraldehyde 3-phosphate <=> D-Fructose 1,6-bisphosphate. D-Fructose 1,6-bisphosphate <=> Glycerone phosphate + D-Glyceraldehyde 3-phosphate (R01068, EC 4.1.2.13). Catalysed by fructose-bisphosphate aldolase, class II: IA03_01555.
8) D-Fructose 1,6-bisphosphate => D-Fructose 6-phosphate. D-Fructose 1,6-bisphosphate + H2O <=> D-Fructose 6-phosphate + Orthophosphate (R00762, EC 3.1.3.11). Catalysed by fructose-1,6-bisphosphatase I: IA03_01425.

[Pyruvate oxidation, pyruvate => acetyl-CoA (module M00307, complete in this genome)]
1) Pyruvate + Thiamin diphosphate => 2-(alpha-Hydroxyethyl)thiamine diphosphate. Pyruvate + Thiamin diphosphate <=> 2-(alpha-Hydroxyethyl)thiamine diphosphate + CO2 (R00014, EC 1.2.4.1). Catalysed by pyruvate dehydrogenase E1 component subunit alpha: IA03_06665; pyruvate dehydrogenase E1 component subunit beta: IA03_01625.
2) 2-(alpha-Hydroxyethyl)thiamine diphosphate + Enzyme N6-(lipoyl)lysine <=> [Dihydrolipoyllysine-residue acetyltransferase] S-acetyldihydrolipoyllysine + Thiamin diphosphate (R03270, EC 1.2.4.1). Catalysed by pyruvate dehydrogenase E1 component subunit alpha: IA03_06665; pyruvate dehydrogenase E1 component subunit beta: IA03_01625.
3) [Dihydrolipoyllysine-residue acetyltransferase] S-acetyldihydrolipoyllysine <=> Acetyl-CoA + Enzyme N6-(dihydrolipoyl)lysine. Acetyl-CoA + Enzyme N6-(dihydrolipoyl)lysine <=> CoA + [Dihydrolipoyllysine-residue acetyltransferase] S-acetyldihydrolipoyllysine (R02569, EC 2.3.1.12). Catalysed by pyruvate dehydrogenase E2 component (dihydrolipoyllysine-residue acetyltransferase): IA03_06660.
* Alternative to steps 1-3: Pyruvate => Acetyl-CoA. Pyruvate + CoA + NAD+ <=> Acetyl-CoA + CO2 + NADH + H+ (R00209, EC 1.2.1.104). Catalysed by pyruvate dehydrogenase E1 component subunit alpha: IA03_06665; pyruvate dehydrogenase E1 component subunit beta: IA03_01625; dihydrolipoyl dehydrogenase: IA03_03535, IA03_08415; pyruvate dehydrogenase E2 component (dihydrolipoyllysine-residue acetyltransferase): IA03_06660.
4) Enzyme N6-(dihydrolipoyl)lysine <=> Enzyme N6-(lipoyl)lysine. Enzyme N6-(dihydrolipoyl)lysine + NAD+ <=> Enzyme N6-(lipoyl)lysine + NADH + H+ (R07618, EC 1.8.1.4). Catalysed by dihydrolipoyl dehydrogenase: IA03_03535, IA03_08415.

[Glycolysis (Embden-Meyerhof pathway), glucose => pyruvate (module M00001, partly present)]
1) alpha-D-Glucose => alpha-D-Glucose 6-phosphate. Reaction R01786 or R02189 or R09085. No gene is listed for this step.
2) alpha-D-Glucose 6-phosphate <=> D-Fructose 6-phosphate (R13199, EC 5.3.1.9). Catalysed by glucose-6-phosphate isomerase: pgi (IA03_00660).
3) D-Fructose 6-phosphate => D-Fructose 1,6-bisphosphate. ATP + D-Fructose 6-phosphate <=> ADP + D-Fructose 1,6-bisphosphate (R00756, EC 2.7.1.11). Catalysed by 6-phosphofructokinase 1: IA03_07790.
4) D-Fructose 1,6-bisphosphate <=> Glycerone phosphate + D-Glyceraldehyde 3-phosphate. Reaction R01068 (IA03_01555), as in step 7 of module M00003.
5) Glycerone phosphate <=> D-Glyceraldehyde 3-phosphate. Reaction R01015 (IA03_06865), as in step 6 of module M00003.
6) D-Glyceraldehyde 3-phosphate <=> 3-Phospho-D-glyceroyl phosphate. Reaction R01061 (IA03_05820, IA03_07070, IA03_07785), as in step 5 of module M00003.
7) 3-Phospho-D-glyceroyl phosphate <=> 3-Phospho-D-glycerate. Reaction R01512 (pgk), as in step 4 of module M00003.
8) 3-Phospho-D-glycerate <=> 2-Phospho-D-glycerate. Reaction R01518 (IA03_10540), as in step 3 of module M00003.
9) 2-Phospho-D-glycerate <=> Phosphoenolpyruvate. Reaction R00658 (eno), as in step 2 of module M00003.
10) Phosphoenolpyruvate => Pyruvate. ATP + Pyruvate <=> ADP + Phosphoenolpyruvate (R00200, EC 2.7.1.40). Catalysed by pyruvate kinase: IA03_00925.

[Further reactions]
* alpha-D-Glucose 6-phosphate <=> beta-D-Glucose 6-phosphate (R02739, EC 5.3.1.9). Catalysed by glucose-6-phosphate isomerase: pgi.
* alpha-D-Glucose 6-phosphate <=> beta-D-Fructose 6-phosphate (R02740, EC 5.3.1.9). Catalysed by glucose-6-phosphate isomerase: pgi.
* Acetate => Acetyl-CoA. ATP + Acetate + CoA <=> AMP + Diphosphate + Acetyl-CoA (R00235, EC 6.2.1.1). Catalysed by acetyl-CoA synthetase: IA03_04420.
* Acetaldehyde <=> Acetate. Acetaldehyde + NAD+ + H2O <=> Acetate + NADH + H+ (R00710, EC 1.2.1.3). Catalysed by aldehyde dehydrogenase (NAD+): IA03_04170.
* D-Glucose 1-phosphate => alpha-D-Glucose. D-Glucose 1-phosphate + H2O <=> alpha-D-Glucose + Orthophosphate (R00947, EC 3.1.3.10). Catalysed by glucose-1-phosphatase: IA03_09965.
* D-Glucose 1-phosphate <=> alpha-D-Glucose 6-phosphate (R00959, EC 5.4.2.2). Catalysed by phosphoglucomutase: IA03_05405.

[Modules complete in this genome]
* Glycolysis, core module involving three-carbon compounds (M00002)
* Gluconeogenesis, oxaloacetate => fructose-6P (M00003)
* Pyruvate oxidation, pyruvate => acetyl-CoA (M00307)
